One subsystem of Escherichia coli str. K-12 substr. MG1655 merged with RP_model_1_1 (brsynth/rptools), a genome-scale metabolic model of Escherichia coli K-12: 3 reactions and 5 genes.
The model file names no subsystems; reactions are grouped by the subsystem or pathway that their identifiers have in BiGG, VMH, KEGG or MetaCyc, so a group may be only a fragment of its pathway.

1. R7440BED0, EC 1.1.1.1, 1.1.1.71
   H(+) + NADH + acetaldehyde ⇌ ethanol + NAD(+)  (cytoplasm)
   Genes: ADHE_ECOLI or ADHP_ECOLI or FRMA_ECOLI

2. R65796506, EC 1.2.1.3, 1.2.1.5
   H2O + acetaldehyde + NAD(+) → 2 H(+) + NADH + acetate  (cytoplasm)
   Genes: PUUC_ECOLI

3. R3662C7FC, EC 6.2.1.1
   CoA + acetate + ATP → diphosphate + AMP + acetyl-CoA  (cytoplasm)
   Genes: ACSA_ECOLI

Subsystem: metacyc:ethanol degradation II